2702.178 (emmamglass/bacterialvaginosis_interactions): Terpenoid backbone biosynthesis
Organism: Gardnerella vaginalis
8 reactions and 6 genes.
The model file names no subsystems; reactions are grouped by the subsystem or pathway that their identifiers have in BiGG, VMH, KEGG or MetaCyc, so a group may be only a fragment of its pathway.
The model names genes by KEGG entries, such as gvg:HMPREF0421_21152. These are probably homologs, not this organism's own genes.

- 5-diphosphomevalonate + ATP -> Isopentenyldiphosphate + ADP + Phosphate + CO2 in the cytosol. Atp:(R)-5-Diphosphomevalonate Carboxy-Lyase (Adding Atp; Isopentenyl-Diphosphate-Forming) (EC 4.1.1.33), encoded by gvg:HMPREF0421_21152.
- Isopentenyldiphosphate <-> DMAPP in the cytosol. Isopentenylpyrophosphate Isomerase (EC 5.3.3.2), encoded by gvg:HMPREF0421_21151 or piv:NCTC13079_01562.
- Isopentenyldiphosphate + DMAPP -> PPi + H+ + Geranyldiphosphate in the cytosol. (2E,6E)-farnesyl diphosphate synthetase (EC 2.5.1.1), encoded by gvg:HMPREF0421_20604.
- Geranyldiphosphate + Isopentenyldiphosphate -> Farnesyldiphosphate + PPi + H+ in the cytosol. (2E,6E)-farnesyl diphosphate synthase (EC 2.5.1.10), encoded by gvg:HMPREF0421_20604.
- Isopentenyldiphosphate + Farnesyldiphosphate -> Geranylgeranyl diphosphate + PPi + H+ in the cytosol. Trans,Trans-Farnesyl-Diphosphate:Isopentenyl-Diphosphate Farnesyltranstransferase (EC 2.5.1.29), encoded by gvg:HMPREF0421_20604.
- trans,trans,cis-Geranylgeranyl diphosphate + 7 Isopentenyldiphosphate -> 7 PPi + 7 H+ + Bactoprenyl diphosphate in the cytosol. Di-Trans,Poly-Cis-Decaprenyl-Diphosphate:Isopentenyl-Diphosphate (EC 2.5.1.31), encoded by gvg:HMPREF0421_20508.
- 1-Hydroxy-2-methyl-2-butenyl 4-diphosphate + NADH + H+ -> H2O + NAD + DMAPP in the cytosol. (E)-4-hydroxy-3-methylbut-2-en-1-yl diphosphate reductase (EC 1.17.1.2), encoded by tfr:BR63_04245.
- NADPH + H+ + 1-Hydroxy-2-methyl-2-butenyl 4-diphosphate -> H2O + NADP + Isopentenyldiphosphate in the cytosol. (E)-4-hydroxy-3-methylbut-2-en-1-yl diphosphate reductase (EC 1.17.1.2), encoded by tfr:BR63_04245.

Genes: gvg:HMPREF0421_21151, piv:NCTC13079_01562, gvg:HMPREF0421_20604, gvg:HMPREF0421_20508, gvg:HMPREF0421_21152, tfr:BR63_04245